Oxidative Phosphorylation in an organism or community that the file does not name
Subsystem of SRR9205976.asm1 (Gibbons-Lab/2021_microbiome_course_data), a genome-scale metabolic model of an organism or community that the file does not name. It holds 23 reactions and 26 genes.
The model file names no subsystems; reactions are grouped by the subsystem or pathway that their identifiers have in BiGG, VMH, KEGG or MetaCyc, so a group may be only a fragment of its pathway.

1. Calcium transport via ABC system (CA2abc), EC 3.6.3.8
   ATP [cytosol] + Calcium [extracellular space] + H2O [cytosol] => ADP [cytosol] + Calcium [cytosol] + H+ [cytosol] + Phosphate [cytosol]
   Genes: k141_5_214

2. Cytochrome oxidase bd (ubiquinol-8: 2 protons) (CYTBD)
   2 H+ [cytosol] + 0.5 O2 [cytosol] + Ubiquinol-8 [cytosol] => H2O [cytosol] + 2 H+ [extracellular space] + Ubiquinone-8 [cytosol]
   Genes: k141_26_70 or k141_5_145

3. Cytochrome oxidase bd (ubiquinol-8: 2 protons) (periplasm) (CYTBDpp)
   2 H+ [cytosol] + 0.5 O2 [cytosol] + Ubiquinol-8 [cytosol] => H2O [cytosol] + 2 H+ [periplasm] + Ubiquinone-8 [cytosol]
   Genes: k141_5_145 or (k141_5_145 and k141_5_146)

4. Glycerol-3-phosphate dehydrogenase (ubiquinone-8) (G3PD5)
   Glycerol 3-phosphate + Ubiquinone-8 => Dihydroxyacetone phosphate + Ubiquinol-8  (cytosol)
   Genes: k141_23_75

5. Hydrogenase (ubiquinone-8: 2 protons) (periplasm) (HYD1pp)
   Hydrogen [cytosol] + 2 H+ [cytosol] + Ubiquinone-8 [cytosol] => 2 H+ [periplasm] + Ubiquinol-8 [cytosol]
   Genes: k141_25_457

6. L-Lactate dehydrogenase (ubiquinone) (L_LACD2), EC 1.1.2.3
   L-Lactate + Ubiquinone-8 => Pyruvate + Ubiquinol-8  (cytosol)
   Genes: k141_13_37 and k141_13_38

7. NADH dehydrogenase (ubiquinone-8 & 3 protons) (periplasm) (NADH16pp), EC 1.6.5.3
   4 H+ [cytosol] + NADH [cytosol] + Ubiquinone-8 [cytosol] => 3 H+ [periplasm] + NAD+ [cytosol] + Ubiquinol-8 [cytosol]
   Genes: (k141_25_456 and k141_25_457 and k141_25_459 and k141_25_462 and k141_25_463 and k141_25_465) or (k141_25_456 and k141_25_457 and k141_25_458 and k141_25_459 and k141_25_461 and k141_25_462 and k141_25_463) or (k141_25_456 and k141_25_457 and k141_25_458 and k141_25_459 and k141_25_461 and k141_25_462 and k141_25_463 and k141_25_465)

8. NADH dehydrogenase (demethylmenaquinone-8 & 3 protons) (periplasm) (NADH18pp), EC 1.6.5.3
   2-Demethylmenaquinone 8 [cytosol] + 4 H+ [cytosol] + NADH [cytosol] => 2-Demethylmenaquinol 8 [cytosol] + 3 H+ [periplasm] + NAD+ [cytosol]
   Genes: (k141_25_456 and k141_25_457 and k141_25_458 and k141_25_459 and k141_25_461 and k141_25_462 and k141_25_463) or (k141_25_456 and k141_25_457 and k141_25_458 and k141_25_459 and k141_25_461 and k141_25_462 and k141_25_463 and k141_25_465)

9. NADH dehydrogenase (ubiquinone-8 ) (NADH5)
   H+ + NADH + Ubiquinone-8 => NAD+ + Ubiquinol-8  (cytosol)
   Genes: k141_25_465 or (k141_25_457 and k141_25_458 and k141_25_459 and k141_25_461 and k141_25_462 and k141_25_463 and k141_25_464)

10. NADH dehydrogenase (demethylmenaquinone-8 & 0 protons) (NADH9)
   2-Demethylmenaquinone 8 + H+ + NADH => 2-Demethylmenaquinol 8 + NAD+  (cytosol)
   Genes: (k141_25_456 and k141_25_457 and k141_25_458 and k141_25_459 and k141_25_463) or (k141_25_457 and k141_25_458 and k141_25_459 and k141_25_461 and k141_25_462 and k141_25_463 and k141_25_464)

11. NAD transhydrogenase (NADTRHD), EC 1.6.1.1, 1.6.1.2, 1.6.1.3
   NAD+ + NADPH => NADH + NADP+  (cytosol)
   Genes: k141_60_228

12. Quinol monooxygenase (Ubiquinol-8) (QMO2)
   2 O2 + Ubiquinol-8 => 2 H+ + 2 Superoxide anion + Ubiquinone-8  (cytosol)

13. Succinate dehyrdogenase (SUCD4)
   FADH2 + Ubiquinone-8 => FAD + Ubiquinol-8  (cytosol)
   Genes: k141_26_155

14. Succinate dehydrogenase (irreversible) (SUCDi)
   Ubiquinone-8 + Succinate => Fumarate + Ubiquinol-8  (cytosol)
   Genes: k141_25_375 or (k141_25_375 and k141_5_106)

15. NAD(P) transhydrogenase (periplasm) (THD2pp), EC 1.6.1.1
   2 H+ [periplasm] + NADH [cytosol] + NADP+ [cytosol] => 2 H+ [cytosol] + NAD+ [cytosol] + NADPH [cytosol]
   Genes: k141_60_228

16. Thioredoxin reductase (NADPH) (TRDR), EC 1.6.4.5, 1.8.1.9
   H+ + NADPH + Oxidized thioredoxin => NADP+ + Reduced thioredoxin  (cytosol)
   Genes: k141_25_120 or k141_25_336 or k141_26_197 or k141_60_36 or (k141_25_336 and k141_60_36)

17. Cytochrome oxidase bd (menaquinol-8: 2 protons) (periplasm) (CYTBD2pp)
   2 H+ [cytosol] + Menaquinol 8 [cytosol] + 0.5 O2 [cytosol] => H2O [cytosol] + 2 H+ [periplasm] + Menaquinone 8 [cytosol]
   Genes: (k141_5_145 and k141_5_146) or (k141_49_38 and k141_5_145 and k141_5_146)

18. Glycerol-3-phosphate dehydrogenase (menaquinone-8) (G3PD6)
   Glycerol 3-phosphate + Menaquinone 8 => Dihydroxyacetone phosphate + Menaquinol 8  (cytosol)
   Genes: k141_23_75

19. Trithionate Reductase (TTONR1pp)
   Menaquinol 8 [cytosol] + Trithionate [periplasm] => 4 H+ [cytosol] + Menaquinone 8 [cytosol] + Sulfite [periplasm] + Thiosulfate [periplasm]

20. L-Lactate dehydrogenase (menaquinone) (L_LACD3), EC 1.1.2.3
   L-Lactate + Menaquinone 8 => Menaquinol 8 + Pyruvate  (cytosol)
   Genes: k141_13_37 and k141_13_38

21. NADH dehydrogenase (menaquinone-8 & 0 protons) (NADH10)
   H+ + Menaquinone 8 + NADH => Menaquinol 8 + NAD+  (cytosol)
   Genes: (k141_25_456 and k141_25_457 and k141_25_458 and k141_25_459 and k141_25_463) or (k141_25_457 and k141_25_458 and k141_25_459 and k141_25_461 and k141_25_462 and k141_25_463 and k141_25_464)

22. NADH dehydrogenase (menaquinone-8 & 3 protons) (periplasm) (NADH17pp), EC 1.6.5.3
   4 H+ [cytosol] + Menaquinone 8 [cytosol] + NADH [cytosol] => 3 H+ [periplasm] + Menaquinol 8 [cytosol] + NAD+ [cytosol]
   Genes: (k141_25_456 and k141_25_457 and k141_25_458 and k141_25_459 and k141_25_461 and k141_25_462 and k141_25_463) or (k141_25_456 and k141_25_457 and k141_25_458 and k141_25_459 and k141_25_461 and k141_25_462 and k141_25_463 and k141_25_465)

23. NADPH Quinone Reductase (Menaquinone-8) (NADPHQR3)
   H+ + Menaquinone 8 + NADPH => Menaquinol 8 + NADP+  (cytosol)
   Genes: k141_47_8